A KEGG organism pathway
Organism: Synechococcus sp. NB0720_010 (Prokaryotes > Bacteria > Cyanobacteriota > Synechococcus)
Projected from a reference pathway through KEGG orthologs, so not all of it need apply to this organism.
Only part of this genome's gene assignments is listed here.

Reactions:
Succinate + Quinone => Fumarate + Hydroquinone. Quinone + Succinate <=> Hydroquinone + Fumarate (R02164, EC 1.3.5.1). Catalysed by succinate dehydrogenase flavoprotein subunit: LY254_12240.
Ubiquinone + NADH + H+ => Ubiquinol + NAD+. Ubiquinone + NADH + H+ + 4 H+ <=> Ubiquinol + NAD+ + 4 H+ (R11945, EC 7.1.1.2). Catalysed by NAD(P)H-quinone oxidoreductase subunit 1: nuoH (LY254_09700); NAD(P)H-quinone oxidoreductase subunit 2: LY254_04795; NAD(P)H-quinone oxidoreductase subunit 3: LY254_07275; NAD(P)H-quinone oxidoreductase subunit 4: LY254_00735; NAD(P)H-quinone oxidoreductase subunit 4L: nuoK (LY254_09715); NAD(P)H-quinone oxidoreductase subunit 5: LY254_09760; NAD(P)H-quinone oxidoreductase subunit 6: LY254_09710; NAD(P)H-quinone oxidoreductase subunit J: LY254_07265.

Other genes on the map:
ppk1 (LY254_08725): polyphosphate kinase [K00937; EC 2.7.4.1]
LY254_00560: inorganic diphosphatase [K01507; EC 3.6.1.1]
LY254_10780: F0F1 ATP synthase subunit B' [K02109]
atpE (LY254_10775): F-type H+-transporting ATPase subunit c [K02110]
atpA (LY254_10795): F-type H+/Na+-transporting ATPase subunit alpha [K02111; EC 7.1.2.2, 7.2.2.1]
atpD (LY254_10910): F-type H+/Na+-transporting ATPase subunit beta [K02112; EC 7.1.2.2, 7.2.2.1]
LY254_10905: F0F1 ATP synthase subunit epsilon [K02114]
LY254_04725: COX15/CtaA family protein [K02259; EC 1.17.99.9]

Name of this pathway: Oxidative phosphorylation - Synechococcus sp. NB0720_010
KEGG pathway syno00190
Class: Metabolism > Energy metabolism

Modules complete in this genome:
NAD(P)H:quinone oxidoreductase, chloroplasts and cyanobacteria (M00145)
F-type ATPase, prokaryotes and chloroplasts (M00157)
